Listeria_monocytogenes_FSL_J1-194_SEED_model (yw595/SEED): Macromolecule biosynthesis (part 38 of 76)
Organism: Listeria monocytogenes
3 reactions and 139 genes.

reaction | equation | compartment | EC | gene rule | PMID
(continued) peg.1202 and peg.2899 and peg.1900 and peg.1466) or (peg.3422 and peg.2910 and peg.2909 and peg.2925 and peg.2915 and peg.3530 and peg.2912 and peg.2924 and peg.2923 and peg.2825 and peg.1918 and peg.1493 and peg.2385 and peg.1032 and peg.1468 and peg.2952 and peg.1635 and peg.1629 and peg.2919 and peg.1375 and peg.2901 and peg.1031 and peg.1551 and peg.1749 and peg.3412 and peg.2907 and peg.1829 and peg.1440 and peg.3194 and peg.2922 and peg.2889 and peg.3544 and peg.1821 and peg.1780 and peg.3063 and peg.2902 and peg.2926 and peg.1173 and peg.1362 and peg.3259 and peg.3261 and peg.2842 and peg.2918 and peg.2917 and peg.2075 and peg.2953 and peg.3360 and peg.2921 and peg.2890 and peg.1795 and peg.2911 and peg.2916 and peg.1748 and peg.2908 and peg.1420 and peg.1441 and peg.1482 and peg.1750 and peg.1194 and peg.2920 and peg.2927 and peg.1387 and peg.1360 and peg.1549 and peg.3267 and peg.3545 and peg.1783 and peg.2928 and peg.2903 and peg.1202 and peg.2899 and peg.1900 and peg.1466) or (peg.3422 and peg.2910 and peg.2909 and peg.2925 and peg.2915 and peg.3530 and peg.2913 and peg.2924 and peg.2923 and peg.2825 and peg.1918 and peg.1493 and peg.2385 and peg.1032 and peg.1468 and peg.2952 and peg.1635 and peg.1629 and peg.2919 and peg.1375 and peg.2901 and peg.1031 and peg.1551 and peg.1749 and peg.3412 and peg.2907 and peg.1829 and peg.1440 and peg.3194 and peg.2922 and peg.2889 and peg.3544 and peg.1821 and peg.1780 and peg.3063 and peg.2902 and peg.2926 and peg.1173 and peg.1362 and peg.3259 and peg.3261 and peg.2842 and peg.2918 and peg.2917 and peg.2075 and peg.2953 and peg.3360 and peg.2921 and peg.2890 and peg.1795 and peg.2911 and peg.2916 and peg.1748 and peg.2908 and peg.1420 and peg.1441 and peg.1482 and peg.1750 and peg.1194 and peg.2920 and peg.2927 and peg.1387 and peg.1360 and peg.1549 and peg.3267 and peg.3545 and peg.1783 and peg.2928 and peg.2903 and peg.1202 and peg.2899 and peg.1900 and peg.1466) or (peg.3422 and peg.2910 and peg.2909 and peg.2925 and peg.2915 and peg.3530 and peg.2912 and peg.2924 and peg.2923 and peg.2825 and peg.1918 and peg.1494 and peg.2385 and peg.1032 and peg.1468 and peg.2952 and peg.1635 and peg.1629 and peg.2919 and peg.1375 and peg.2901 and peg.1031 and peg.1551 and peg.1749 and peg.3412 and peg.2907 and peg.1829 and peg.1440 and peg.3194 and peg.2922 and peg.2889 and peg.3544 and peg.1821 and peg.1780 and peg.3063 and peg.2902 and peg.2926 and peg.1173 and peg.1362 and peg.3259 and peg.3261 and peg.2842 and peg.2918 and peg.2917 and peg.2075 and peg.2953 and peg.3360 and peg.2921 and peg.2890 and peg.1795 and peg.2911 and peg.2916 and peg.1748 and peg.2908 and peg.1420 and peg.1441 and peg.1482 and peg.1750 and peg.1194 and peg.2920 and peg.2927 and peg.1387 and peg.1360 and peg.1549 and peg.3267 and peg.3545 and peg.1783 and peg.2928 and peg.2903 and peg.1202 and peg.2899 and peg.1900 and peg.1466) or (peg.3422 and peg.2910 and peg.2909 and peg.2925 and peg.2915 and peg.3530 and peg.2913 and peg.2924 and peg.2923 and peg.2825 and peg.1918 and peg.1494 and peg.2385 and peg.1032 and peg.1468 and peg.2952 and peg.1635 and peg.1629 and peg.2919 and peg.1375 and peg.2901 and peg.1031 and peg.1551 and peg.1749 and peg.3412 and peg.2907 and peg.1829 and peg.1440 and peg.3194 and peg.2922 and peg.2889 and peg.3544 and peg.1821 and peg.1780 and peg.3063 and peg.2902 and peg.2926 and peg.1173 and peg.1362 and peg.3259 and peg.3261 and peg.2842 and peg.2918 and peg.2917 and peg.2075 and peg.2953 and peg.3360 and peg.2921 and peg.2890 and peg.1795 and peg.2911 and peg.2916 and peg.1748 and peg.2908 and peg.1420 and peg.1441 and peg.1482 and peg.1750 and peg.1194 and peg.2920 and peg.2927 and peg.1387 and peg.1360 and peg.1549 and peg.3267 and peg.3545 and peg.1783 and peg.2928 and peg.2903 and peg.1202 and peg.2899 and peg.1900 and peg.1466) or (peg.3422 and peg.2910 and peg.2909 and peg.2925 and peg.2915 and peg.3530 and peg.2912 and peg.2924 and peg.2923 and peg.2825 and peg.1918 and peg.1493 and peg.2384 and peg.1032 and peg.1468 and peg.2952 and peg.1635 and peg.1629 and peg.2919 and peg.1375 and peg.2901 and peg.1031 and peg.1551 and peg.1749 and peg.3412 and peg.2907 and peg.1829 and peg.1440 and peg.3194 and peg.2922 and peg.2889 and peg.3544 and peg.1821 and peg.1780 and peg.3063 and peg.2902 and peg.2926 and peg.1173 and peg.1362 and peg.3259 and peg.3261 and peg.2842 and peg.2918 and peg.2917 and peg.2075 and peg.2953 and peg.3360 and peg.2921 and peg.2890 and peg.1795 and peg.2911 and peg.2916 and peg.1748 and peg.2908 and peg.1420 and peg.1441 and peg.1482 and peg.1750 and peg.1194 and peg.2920 and peg.2927 and peg.1387 and peg.1360 and peg.1549 and peg.3267 and peg.3545 and peg.1783 and peg.2928 and peg.2903 and peg.1202 and peg.2899 and peg.1900 and peg.1466) or (peg.3422 and peg.2910 and peg.2909 and peg.2925 and peg.2915 and peg.3530 and peg.2913 and peg.2924 and peg.2923 and peg.2825 and peg.1918 and peg.1493 and peg.2384 and peg.1032 and peg.1468 and peg.2952 and peg.1635 and peg.1629 and peg.2919 and peg.1375 and peg.2901 and peg.1031 and peg.1551 and peg.1749 and peg.3412 and peg.2907 and peg.1829 and peg.1440 and peg.3194 and peg.2922 and peg.2889 and peg.3544 and peg.1821 and peg.1780 and peg.3063 and peg.2902 and peg.2926 and peg.1173 and peg.1362 and peg.3259 and peg.3261 and peg.2842 and peg.2918 and peg.2917 and peg.2075 and peg.2953 and peg.3360 and peg.2921 and peg.2890 and peg.1795 and peg.2911 and peg.2916 and peg.1748 and peg.2908 and peg.1420 and peg.1441 and peg.1482 and peg.1750 and peg.1194 and peg.2920 and peg.2927 and peg.1387 and peg.1360 and peg.1549 and peg.3267 and peg.3545 and peg.1783 and peg.2928 and peg.2903 and peg.1202 and peg.2899 and peg.1900 and peg.1466) or (peg.3422 and peg.2910 and peg.2909 and peg.2925 and peg.2915 and peg.3530 and peg.2912 and peg.2924 and peg.2923 and peg.2825 and peg.1918 and peg.1494 and peg.2384 and peg.1032 and peg.1468 and peg.2952 and peg.1635 and peg.1629 and peg.2919 and peg.1375 and peg.2901 and peg.1031 and peg.1551 and peg.1749 and peg.3412 and peg.2907 and peg.1829 and peg.1440 and peg.3194 and peg.2922 and peg.2889 and peg.3544 and peg.1821 and peg.1780 and peg.3063 and peg.2902 and peg.2926 and peg.1173 and peg.1362 and peg.3259 and peg.3261 and peg.2842 and peg.2918 and peg.2917 and peg.2075 and peg.2953 and peg.3360 and peg.2921 and peg.2890 and peg.1795 and peg.2911 and peg.2916 and peg.1748 and peg.2908 and peg.1420 and peg.1441 and peg.1482 and peg.1750 and peg.1194 and peg.2920 and peg.2927 and peg.1387 and peg.1360 and peg.1549 and peg.3267 and peg.3545 and peg.1783 and peg.2928 and peg.2903 and peg.1202 and peg.2899 and peg.1900 and peg.1466) or (peg.3422 and peg.2910 and peg.2909 and peg.2925 and peg.2915 and peg.3530 and peg.2913 and peg.2924 and peg.2923 and peg.2825 and peg.1918 and peg.1494 and peg.2384 and peg.1032 and peg.1468 and peg.2952 and peg.1635 and peg.1629 and peg.2919 and peg.1375 and peg.2901 and peg.1031 and peg.1551 and peg.1749 and peg.3412 and peg.2907 and peg.1829 and peg.1440 and peg.3194 and peg.2922 and peg.2889 and peg.3544 and peg.1821 and peg.1780 and peg.3063 and peg.2902 and peg.2926 and peg.1173 and peg.1362 and peg.3259 and peg.3261 and peg.2842 and peg.2918 and peg.2917 and peg.2075 and peg.2953 and peg.3360 and peg.2921 and peg.2890 and peg.1795 and peg.2911 and peg.2916 and peg.1748 and peg.2908 and peg.1420 and peg.1441 and peg.1482 and peg.1750 and peg.1194 and peg.2920 and peg.2927 and peg.1387 and peg.1360 and peg.1549 and peg.3267 and peg.3545 and peg.1783 and peg.2928 and peg.2903 and peg.1202 and peg.2899 and peg.1900 and peg.1466) or (peg.3422 and peg.2910 and peg.2909 and peg.2925 and peg.2915 and peg.3530 and peg.2912 and peg.2924 and peg.2923 and peg.2825 and peg.1918 and peg.1493 and peg.2385 and peg.1032 and peg.1468 and peg.2952 and peg.1636 and peg.1629 and peg.2919 and peg.1375 and peg.2901 and peg.1031 and peg.1551 and peg.1749 and peg.3412 and peg.2907 and peg.1829 and peg.1440 and peg.3194 and peg.2922 and peg.2889 and peg.3544 and peg.1821 and peg.1780 and peg.3063 and peg.2902 and peg.2926 and peg.1173 and peg.1362 and peg.3259 and peg.3261 and peg.2842 and peg.2918 and peg.2917 and peg.2075 and peg.2953 and peg.3360 and peg.2921 and peg.2890 and peg.1795 and peg.2911 and peg.2916 and peg.1748 and peg.2908 and peg.1420 and peg.1441 and peg.1482 and peg.1750 and peg.1194 and peg.2920 and peg.2927 and peg.1387 and peg.1360 and peg.1549 and peg.3267 and peg.3545 and peg.1783 and peg.2928 and peg.2903 and peg.1202 and peg.2899 and peg.1900 and peg.1466) or (peg.3422 and peg.2910 and peg.2909 and peg.2925 and peg.2915 and peg.3530 and peg.2913 and peg.2924 and peg.2923 and peg.2825 and peg.1918 and peg.1493 and peg.2385 and peg.1032 and peg.1468 and peg.2952 and peg.1636 and peg.1629 and peg.2919 and peg.1375 and peg.2901 and peg.1031 and peg.1551 and peg.1749 and peg.3412 and peg.2907 and peg.1829 and peg.1440 and peg.3194 and peg.2922 and peg.2889 and peg.3544 and peg.1821 and peg.1780 and peg.3063 and peg.2902 and peg.2926 and peg.1173 and peg.1362 and peg.3259 and peg.3261 and peg.2842 and peg.2918 and peg.2917 and peg.2075 and peg.2953 and peg.3360 and peg.2921 and peg.2890 and peg.1795 and peg.2911 and peg.2916 and peg.1748 and peg.2908 and peg.1420 and peg.1441 and peg.1482 and peg.1750 and peg.1194 and peg.2920 and peg.2927 and peg.1387 and peg.1360 and peg.1549 and peg.3267 and peg.3545 and peg.1783 and peg.2928 and peg.2903 and peg.1202 and peg.2899 and peg.1900 and peg.1466) or (peg.3422 and peg.2910 and peg.2909 and peg.2925 and peg.2915 and peg.3530 and peg.2912 and peg.2924 and peg.2923 and peg.2825 and peg.1918 and peg.1494 and peg.2385 and peg.1032 and peg.1468 and peg.2952 and peg.1636 and peg.1629 and peg.2919 and peg.1375 and peg.2901 and peg.1031 and peg.1551 and peg.1749 and peg.3412 and peg.2907 and peg.1829 and peg.1440 and peg.3194 and peg.2922 and peg.2889 and peg.3544 and peg.1821 and peg.1780 and peg.3063 and peg.2902 and peg.2926 and peg.1173 and peg.1362 and peg.3259 and peg.3261 and peg.2842 and peg.2918 and peg.2917 and peg.2075 and peg.2953 and peg.3360 and peg.2921 and peg.2890 and peg.1795 and peg.2911 and peg.2916 and peg.1748 and peg.2908 and peg.1420 and peg.1441 and peg.1482 and peg.1750 and peg.1194 and peg.2920 and peg.2927 and peg.1387 and peg.1360 and peg.1549 and peg.3267 and peg.3545 and peg.1783 and peg.2928 and peg.2903 and peg.1202 and peg.2899 and peg.1900 and peg.1466) or (peg.3422 and peg.2910 and peg.2909 and peg.2925 and peg.2915 and peg.3530 and peg.2913 and peg.2924 and peg.2923 and peg.2825 and peg.1918 and peg.1494 and peg.2385 and peg.1032 and peg.1468 and peg.2952 and peg.1636 and peg.1629 and peg.2919 and peg.1375 and peg.2901 and peg.1031 and peg.1551 and peg.1749 and peg.3412 and peg.2907 and peg.1829 and peg.1440 and peg.3194 and peg.2922 and peg.2889 and peg.3544 and peg.1821 and peg.1780 and peg.3063 and peg.2902 and peg.2926 and peg.1173 and peg.1362 and peg.3259 and peg.3261 and peg.2842 and peg.2918 and peg.2917 and peg.2075 and peg.2953 and peg.3360 and peg.2921 and peg.2890 and peg.1795 and peg.2911 and peg.2916 and peg.1748 and peg.2908 and peg.1420 and peg.1441 and peg.1482 and peg.1750 and peg.1194 and peg.2920 and peg.2927 and peg.1387 and peg.1360 and peg.1549 and peg.3267 and peg.3545 and peg.1783 and peg.2928 and peg.2903 and peg.1202 and peg.2899 and peg.1900 and peg.1466) or (peg.3422 and peg.2910 and peg.2909 and peg.2925 and peg.2915 and peg.3530 and peg.2912 and peg.2924 and peg.2923 and peg.2825 and peg.1918 and peg.1493 and peg.2384 and peg.1032 and peg.1468 and peg.2952 and peg.1636 and peg.1629 and peg.2919 and peg.1375 and peg.2901 and peg.1031 and peg.1551 and peg.1749 and peg.3412 and peg.2907 and peg.1829 and peg.1440 and peg.3194 and peg.2922 and peg.2889 and peg.3544 and peg.1821 and peg.1780 and peg.3063 and peg.2902 and peg.2926 and peg.1173 and peg.1362 and peg.3259 and peg.3261 and peg.2842 and peg.2918 and peg.2917 and peg.2075 and peg.2953 and peg.3360 and peg.2921 and peg.2890 and peg.1795 and peg.2911 and peg.2916 and peg.1748 and peg.2908 and peg.1420 and peg.1441 and peg.1482 and peg.1750 and peg.1194 and peg.2920 and peg.2927 and peg.1387 and peg.1360 and peg.1549 and peg.3267 and peg.3545 and peg.1783 and peg.2928 and peg.2903 and peg.1202 and peg.2899 and peg.1900 and peg.1466) or (peg.3422 and peg.2910 and peg.2909 and peg.2925 and peg.2915 and peg.3530 and peg.2913 and peg.2924 and peg.2923 and peg.2825 and peg.1918 and peg.1493 and peg.2384 and peg.1032 and peg.1468 and peg.2952 and peg.1636 and peg.1629 and peg.2919 and peg.1375 and peg.2901 and peg.1031 and peg.1551 and peg.1749 and peg.3412 and peg.2907 and peg.1829 and peg.1440 and peg.3194 and peg.2922 and peg.2889 and peg.3544 and peg.1821 and peg.1780 and peg.3063 and peg.2902 and peg.2926 and peg.1173 and peg.1362 and peg.3259 and peg.3261 and peg.2842 and peg.2918 and peg.2917 and peg.2075 and peg.2953 and peg.3360 and peg.2921 and peg.2890 and peg.1795 and peg.2911 and peg.2916 and peg.1748 and peg.2908 and peg.1420 and peg.1441 and peg.1482 and peg.1750 and peg.1194 and peg.2920 and peg.2927 and peg.1387 and peg.1360 and peg.1549 and peg.3267 and peg.3545 and peg.1783 and peg.2928 and peg.2903 and peg.1202 and peg.2899 and peg.1900 and peg.1466) or (peg.3422 and peg.2910 and peg.2909 and peg.2925 and peg.2915 and peg.3530 and peg.2912 and peg.2924 and peg.2923 and peg.2825 and peg.1918 and peg.1494 and peg.2384 and peg.1032 and peg.1468 and peg.2952 and peg.1636 and peg.1629 and peg.2919 and peg.1375 and peg.2901 and peg.1031 and peg.1551 and peg.1749 and peg.3412 and peg.2907 and peg.1829 and peg.1440 and peg.3194 and peg.2922 and peg.2889 and peg.3544 and peg.1821 and peg.1780 and peg.3063 and peg.2902 and peg.2926 and peg.1173 and peg.1362 and peg.3259 and peg.3261 and peg.2842 and peg.2918 and peg.2917 and peg.2075 and peg.2953 and peg.3360 and peg.2921 and peg.2890 and peg.1795 and peg.2911 and peg.2916 and peg.1748 and peg.2908 and peg.1420 and peg.1441 and peg.1482 and peg.1750 and peg.1194 and peg.2920 and peg.2927 and peg.1387 and peg.1360 and peg.1549 and peg.3267 and peg.3545 and peg.1783 and peg.2928 and peg.2903 and peg.1202 and peg.2899 and peg.1900 and peg.1466) or (peg.3422 and peg.2910 and peg.2909 and peg.2925 and peg.2915 and peg.3530 and peg.2913 and peg.2924 and peg.2923 and peg.2825 and peg.1918 and peg.1494 and peg.2384 and peg.1032 and peg.1468 and peg.2952 and peg.1636 and peg.1629 and peg.2919 and peg.1375 and peg.2901 and peg.1031 and peg.1551 and peg.1749 and peg.3412 and peg.2907 and peg.1829 and peg.1440 and peg.3194 and peg.2922 and peg.2889 and peg.3544 and peg.1821 and peg.1780 and peg.3063 and peg.2902 and peg.2926 and peg.1173 and peg.1362 and peg.3259 and peg.3261 and peg.2842 and peg.2918 and peg.2917 and peg.2075 and peg.2953 and peg.3360 and peg.2921 and peg.2890 and peg.1795 and peg.2911 and peg.2916 and peg.1748 and peg.2908 and peg.1420 and peg.1441 and peg.1482 and peg.1750 and peg.1194 and peg.2920 and peg.2927 and peg.1387 and peg.1360 and peg.1549 and peg.3267 and peg.3545 and peg.1783 and peg.2928 and peg.2903 and peg.1202 and peg.2899 and peg.1900 and peg.1466) or (peg.3422 and peg.2910 and peg.2909 and peg.2925 and peg.2915 and peg.3530 and peg.2912 and peg.2924 and peg.2923 and peg.2825 and peg.1918 and peg.1493 and peg.2385 and peg.1032 and peg.1468 and peg.2952 and peg.1635 and peg.1630 and peg.2919 and peg.1375 and peg.2901 and peg.1031 and peg.1551 and peg.1749 and peg.3412 and peg.2907 and peg.1829 and peg.1440 and peg.3194 and peg.2922 and peg.2889 and peg.3544 and peg.1821 and peg.1780 and peg.3063 and peg.2902 and peg.2926 and peg.1173 and peg.1362 and peg.3259 and peg.3261 and peg.2842 and peg.2918 and peg.2917 and peg.2075 and peg.2953 and peg.3360 and peg.2921 and peg.2890 and peg.1795 and peg.2911 and peg.2916 and peg.1748 and peg.2908 and peg.1420 and peg.1441 and peg.1482 and peg.1750 and peg.1194 and peg.2920 and peg.2927 and peg.1387 and peg.1360 and peg.1549 and peg.3267 and peg.3545 and peg.1783 and peg.2928 and peg.2903 and peg.1202 and peg.2899 and peg.1900 and peg.1466) or (peg.3422 and peg.2910 and peg.2909 and peg.2925 and peg.2915 and peg.3530 and peg.2913 and peg.2924 and peg.2923 and peg.2825 and peg.1918 and peg.1493 and peg.2385 and peg.1032 and peg.1468 and peg.2952 and peg.1635 and peg.1630 and peg.2919 and peg.1375 and peg.2901 and peg.1031 and peg.1551 and peg.1749 and peg.3412 and peg.2907 and peg.1829 and peg.1440 and peg.3194 and peg.2922 and peg.2889 and peg.3544 and peg.1821 and peg.1780 and peg.3063 and peg.2902 and peg.2926 and peg.1173 and peg.1362 and peg.3259 and peg.3261 and peg.2842 and peg.2918 and peg.2917 and peg.2075 and peg.2953 and peg.3360 and peg.2921 and peg.2890 and peg.1795 and peg.2911 and peg.2916 and peg.1748 and peg.2908 and peg.1420 and peg.1441 and peg.1482 and peg.1750 and peg.1194 and peg.2920 and peg.2927 and peg.1387 and peg.1360 and peg.1549 and peg.3267 and peg.3545 and peg.1783 and peg.2928 and peg.2903 and peg.1202 and peg.2899 and peg.1900 and peg.1466) or (peg.3422 and peg.2910 and peg.2909 and peg.2925 and peg.2915 and peg.3530 and peg.2912 and peg.2924 and peg.2923 and peg.2825 and peg.1918 and peg.1494 and peg.2385 and peg.1032 and peg.1468 and peg.2952 and peg.1635 and peg.1630 and peg.2919 and peg.1375 and peg.2901 and peg.1031 and peg.1551 and peg.1749 and peg.3412 and peg.2907 and peg.1829 and peg.1440 and peg.3194 and peg.2922 and peg.2889 and peg.3544 and peg.1821 and peg.1780 and peg.3063 and peg.2902 and peg.2926 and peg.1173 and peg.1362 and peg.3259 and peg.3261 and peg.2842 and peg.2918 and peg.2917 and peg.2075 and peg.2953 and peg.3360 and peg.2921 and peg.2890 and peg.1795 and peg.2911 and peg.2916 and peg.1748 and peg.2908 and peg.1420 and peg.1441 and peg.1482 and peg.1750 and peg.1194 and peg.2920 and peg.2927 and peg.1387 and peg.1360 and peg.1549 and peg.3267 and peg.3545 and peg.1783 and peg.2928 and peg.2903 and peg.1202 and peg.2899 and peg.1900 and peg.1466) or (peg.3422 and peg.2910 and peg.2909 and peg.2925 and peg.2915 and peg.3530 and peg.2913 and peg.2924 and peg.2923 and peg.2825 and peg.1918 and peg.1494 and peg.2385 and peg.1032 and peg.1468 and peg.2952 and peg.1635 and peg.1630 and peg.2919 and peg.1375 and peg.2901 and peg.1031 and peg.1551 and peg.1749 and peg.3412 and peg.2907 and peg.1829 and peg.1440 and peg.3194 and peg.2922 and peg.2889 and peg.3544 and peg.1821 and peg.1780 and peg.3063 and peg.2902 and peg.2926 and peg.1173 and peg.1362 and peg.3259 and peg.3261 and peg.2842 and peg.2918 and peg.2917 and peg.2075 and peg.2953 and peg.3360 and peg.2921 and peg.2890 and peg.1795 and peg.2911 and peg.2916 and peg.1748 and peg.2908 and peg.1420 and peg.1441 and peg.1482 and peg.1750 and peg.1194 and peg.2920 and peg.2927 and peg.1387 and peg.1360 and peg.1549 and peg.3267 and peg.3545 and peg.1783 and peg.2928 and peg.2903 and peg.1202 and peg.2899 and peg.1900 and peg.1466) or (peg.3422 and peg.2910 and peg.2909 and peg.2925 and peg.2915 and peg.3530 and peg.2912 and peg.2924 and peg.2923 and peg.2825 and peg.1918 and peg.1493 and peg.2384 and peg.1032 and peg.1468 and peg.2952 and peg.1635 and peg.1630 and peg.2919 and peg.1375 and peg.2901 and peg.1031 and peg.1551 and peg.1749 and peg.3412 and peg.2907 and peg.1829 and peg.1440 and peg.3194 and peg.2922 and peg.2889 and peg.3544 and peg.1821 and peg.1780 and peg.3063 and peg.2902 and peg.2926 and peg.1173 and peg.1362 and peg.3259 and peg.3261 and peg.2842 and peg.2918 and peg.2917 and peg.2075 and peg.2953 and peg.3360 and peg.2921 and peg.2890 and peg.1795 and peg.2911 and peg.2916 and peg.1748 and peg.2908 and peg.1420 and peg.1441 and peg.1482 and peg.1750 and peg.1194 and peg.2920 and peg.2927 and peg.1387 and peg.1360 and peg.1549 and peg.3267 and peg.3545 and peg.1783 and peg.2928 and peg.2903 and peg.1202 and peg.2899 and peg.1900 and peg.1466) or (peg.3422 and peg.2910 and peg.2909 and peg.2925 and peg.2915 and peg.3530 and peg.2913 and peg.2924 and peg.2923 and peg.2825 and peg.1918 and peg.1493 and peg.2384 and peg.1032 and peg.1468 and peg.2952 and peg.1635 and peg.1630 and peg.2919 and peg.1375 and peg.2901 and peg.1031 and peg.1551 and peg.1749 and peg.3412 and peg.2907 and peg.1829 and peg.1440 and peg.3194 and peg.2922 and peg.2889 and peg.3544 and peg.1821 and peg.1780 and peg.3063 and peg.2902 and peg.2926 and peg.1173 and peg.1362 and peg.3259 and peg.3261 and peg.2842 and peg.2918 and peg.2917 and peg.2075 and peg.2953 and peg.3360 and peg.2921 and peg.2890 and peg.1795 and peg.2911 and peg.2916 and peg.1748 and peg.2908 and peg.1420 and peg.1441 and peg.1482 and peg.1750 and peg.1194 and peg.2920 and peg.2927 and peg.1387 and peg.1360 and peg.1549 and peg.3267 and peg.3545 and peg.1783 and peg.2928 and peg.2903 and peg.1202 and peg.2899 and peg.1900 and peg.1466) or (peg.3422 and peg.2910 and peg.2909 and peg.2925 and peg.2915 and peg.3530 and peg.2912 and peg.2924 and peg.2923 and peg.2825 and peg.1918 and peg.1494 and peg.2384 and peg.1032 and peg.1468 and peg.2952 and peg.1635 and peg.1630 and peg.2919 and peg.1375 and peg.2901 and peg.1031 and peg.1551 and peg.1749 and peg.3412 and peg.2907 and peg.1829 and peg.1440 and peg.3194 and peg.2922 and peg.2889 and peg.3544 and peg.1821 and peg.1780 and peg.3063 and peg.2902 and peg.2926 and peg.1173 and peg.1362 and peg.3259 and peg.3261 and peg.2842 and peg.2918 and peg.2917 and peg.2075 and peg.2953 and peg.3360 and peg.2921 and peg.2890 and peg.1795 and peg.2911 and peg.2916 and peg.1748 and peg.2908 and peg.1420 and peg.1441 and peg.1482 and peg.1750 and peg.1194 and peg.2920 and peg.2927 and peg.1387 and peg.1360 and peg.1549 and peg.3267 and peg.3545 and peg.1783 and peg.2928 and peg.2903 and peg.1202 and peg.2899 and peg.1900 and peg.1466) or (peg.3422 and peg.2910 and peg.2909 and peg.2925 and peg.2915 and peg.3530 and peg.2913 and peg.2924 and peg.2923 and peg.2825 and peg.1918 and peg.1494 and peg.2384 and peg.1032 and peg.1468 and peg.2952 and peg.1635 and peg.1630 and peg.2919 and peg.1375 and peg.2901 and peg.1031 and peg.1551 and peg.1749 and peg.3412 and peg.2907 and peg.1829 and peg.1440 and peg.3194 and peg.2922 and peg.2889 and peg.3544 and peg.1821 and peg.1780 and peg.3063 and peg.2902 and peg.2926 and peg.1173 and peg.1362 and peg.3259 and peg.3261 and peg.2842 and peg.2918 and peg.2917 and peg.2075 and peg.2953 and peg.3360 and peg.2921 and peg.2890 and peg.1795 and peg.2911 and peg.2916 and peg.1748 and peg.2908 and peg.1420 and peg.1441 and peg.1482 and peg.1750 and peg.1194 and peg.2920 and peg.2927 and peg.1387 and peg.1360 and peg.1549 and peg.3267 and peg.3545 and peg.1783 and peg.2928 and peg.2903 and peg.1202 and peg.2899 and peg.1900 and peg.1466) or (peg.3422 and peg.2910 and peg.2909 and peg.2925 and peg.2915 and peg.3530 and peg.2912 and peg.2924 and peg.2923 and peg.2825 and peg.1918 and peg.1493 and peg.2385 and peg.1032 and peg.1468 and peg.2952 and peg.1636 and peg.1630 and peg.2919 and peg.1375 and peg.2901 and peg.1031 and peg.1551 and peg.1749 and peg.3412 and peg.2907 and peg.1829 and peg.1440 and peg.3194 and peg.2922 and peg.2889 and peg.3544 and peg.1821 and peg.1780 and peg.3063 and peg.2902 and peg.2926 and peg.1173 and peg.1362 and peg.3259 and peg.3261 and peg.2842 and peg.2918 and peg.2917 and peg.2075 and peg.2953 and peg.3360 and peg.2921 and peg.2890 and peg.1795 and peg.2911 and peg.2916 and peg.1748 and peg.2908 and peg.1420 and peg.1441 and peg.1482 and peg.1750 and peg.1194 and peg.2920 and peg.2927 and peg.1387 and peg.1360 and peg.1549 and peg.3267 and peg.3545 and peg.1783 and peg.2928 and peg.2903 and peg.1202 and peg.2899 and peg.1900 and peg.1466) or (peg.3422 and peg.2910 and peg.2909 and peg.2925 and peg.2915 and peg.3530 and peg.2913 and peg.2924 and peg.2923 and peg.2825 and peg.1918 and peg.1493 and peg.2385 and peg.1032 and peg.1468 and peg.2952 and peg.1636 and peg.1630 and peg.2919 and peg.1375 and peg.2901 and peg.1031 and peg.1551 and peg.1749 and peg.3412 and peg.2907 and peg.1829 and peg.1440 and peg.3194 and peg.2922 and peg.2889 and peg.3544 and peg.1821 and peg.1780 and peg.3063 and peg.2902 and peg.2926 and peg.1173 and peg.1362 and peg.3259 and peg.3261 and peg.2842 and peg.2918 and peg.2917 and peg.2075 and peg.2953 and peg.3360 and peg.2921 and peg.2890 and peg.1795 and peg.2911 and peg.2916 and peg.1748 and peg.2908 and peg.1420 and peg.1441 and peg.1482 and peg.1750 and peg.1194 and peg.2920 and peg.2927 and peg.1387 and peg.1360 and peg.1549 and peg.3267 and peg.3545 and peg.1783 and peg.2928 and peg.2903 and peg.1202 and peg.2899 and peg.1900 and peg.1466) or (peg.3422 and peg.2910 and peg.2909 and peg.2925 and peg.2915 and peg.3530 and peg.2912 and peg.2924 and peg.2923 and peg.2825 and peg.1918 and peg.1494 and peg.2385 and peg.1032 and peg.1468 and peg.2952 and peg.1636 and peg.1630 and peg.2919 and peg.1375 and peg.2901 and peg.1031 and peg.1551 and peg.1749 and peg.3412 and peg.2907 and peg.1829 and peg.1440 and peg.3194 and peg.2922 and peg.2889 and peg.3544 and peg.1821 and peg.1780 and peg.3063 and peg.2902 and peg.2926 and peg.1173 and peg.1362 and peg.3259 and peg.3261 and peg.2842 and peg.2918 and peg.2917 and peg.2075 and peg.2953 and peg.3360 and peg.2921 and peg.2890 and peg.1795 and peg.2911 and peg.2916 and peg.1748 and peg.2908 and peg.1420 and peg.1441 and peg.1482 and peg.1750 and peg.1194 and peg.2920 and peg.2927 and peg.1387 and peg.1360 and peg.1549 and peg.3267 and peg.3545 and peg.1783 and peg.2928 and peg.2903 and peg.1202 and peg.2899 and peg.1900 and peg.1466) or (peg.3422 and peg.2910 and peg.2909 and peg.2925 and peg.2915 and peg.3530 and peg.2913 and peg.2924 and peg.2923 and peg.2825 and peg.1918 and peg.1494 and peg.2385 and peg.1032 and peg.1468 and peg.2952 and peg.1636 and peg.1630 and peg.2919 and peg.1375 and peg.2901 and peg.1031 and peg.1551 and peg.1749 and peg.3412 and peg.2907 and peg.1829 and peg.1440 and peg.3194 and peg.2922 and peg.2889 and peg.3544 and peg.1821 and peg.1780 and peg.3063 and peg.2902 and peg.2926 and peg.1173 and peg.1362 and peg.3259 and peg.3261 and peg.2842 and peg.2918 and peg.2917 and peg.2075 and peg.2953 and peg.3360 and peg.2921 and peg.2890 and peg.1795 and peg.2911 and peg.2916 and peg.1748 and peg.2908 and peg.1420 and peg.1441 and peg.1482 and peg.1750 and peg.1194 and peg.2920 and peg.2927 and peg.1387 and peg.1360 and peg.1549 and peg.3267 and peg.3545 and peg.1783 and peg.2928 and peg.2903 and peg.1202 and peg.2899 and peg.1900 and peg.1466) or (peg.3422 and peg.2910 and peg.2909 and peg.2925 and peg.2915 and peg.3530 and peg.2912 and peg.2924 and peg.2923 and peg.2825 and peg.1918 and peg.1493 and peg.2384 and peg.1032 and peg.1468 and peg.2952 and peg.1636 and peg.1630 and peg.2919 and peg.1375 and peg.2901 and peg.1031 and peg.1551 and peg.1749 and peg.3412 and peg.2907 and peg.1829 and peg.1440 and peg.3194 and peg.2922 and peg.2889 and peg.3544 and peg.1821 and peg.1780 and peg.3063 and peg.2902 and peg.2926 and peg.1173 and peg.1362 and peg.3259 and peg.3261 and peg.2842 and peg.2918 and peg.2917 and peg.2075 and peg.2953 and peg.3360 and peg.2921 and peg.2890 and peg.1795 and peg.2911 and peg.2916 and peg.1748 and peg.2908 and peg.1420 and peg.1441 and peg.1482 and peg.1750 and peg.1194 and peg.2920 and peg.2927 and peg.1387 and peg.1360 and peg.1549 and peg.3267 and peg.3545 and peg.1783 and peg.2928 and peg.2903 and peg.1202 and peg.2899 and peg.1900 and peg.1466) or (peg.3422 and peg.2910 and peg.2909 and peg.2925 and peg.2915 and peg.3530 and peg.2913 and peg.2924 and peg.2923 and peg.2825 and peg.1918 and peg.1493 and peg.2384 and peg.1032 and peg.1468 and peg.2952 and peg.1636 and peg.1630 and peg.2919 and peg.1375 and peg.2901 and peg.1031 and peg.1551 and peg.1749 and peg.3412 and peg.2907 and peg.1829 and peg.1440 and peg.3194 and peg.2922 and peg.2889 and peg.3544 and peg.1821 and peg.1780 and peg.3063 and peg.2902 and peg.2926 and peg.1173 and peg.1362 and peg.3259 and peg.3261 and peg.2842 and peg.2918 and peg.2917 and peg.2075 and peg.2953 and peg.3360 and peg.2921 and peg.2890 and peg.1795 and peg.2911 and peg.2916 and peg.1748 and peg.2908 and peg.1420 and peg.1441 and peg.1482 and peg.1750 and peg.1194 and peg.2920 and peg.2927 and peg.1387 and peg.1360 and peg.1549 and peg.3267 and peg.3545 and peg.1783 and peg.2928 and peg.2903 and peg.1202 and peg.2899 and peg.1900 and peg.1466) or (peg.3422 and peg.2910 and peg.2909 and peg.2925 and peg.2915 and peg.3530 and peg.2912 and peg.2924 and peg.2923 and peg.2825 and peg.1918 and peg.1494 and peg.2384 and peg.1032 and peg.1468 and peg.2952 and peg.1636 and peg.1630 and peg.2919 and peg.1375 and peg.2901 and peg.1031 and peg.1551 and peg.1749 and peg.3412 and peg.2907 and peg.1829 and peg.1440 and peg.3194 and peg.2922 and peg.2889 and peg.3544 and peg.1821 and peg.1780 and peg.3063 and peg.2902 and peg.2926 and peg.1173 and peg.1362 and peg.3259 and peg.3261 and peg.2842 and peg.2918 and peg.2917 and peg.2075 and peg.2953 and peg.3360 and peg.2921 and peg.2890 and peg.1795 and peg.2911 and peg.2916 and peg.1748 and peg.2908 and peg.1420 and peg.1441 and peg.1482 and peg.1750 and peg.1194 and peg.2920 and peg.2927 and peg.1387 and peg.1360 and peg.1549 and peg.3267 and peg.3545 and peg.1783 and peg.2928 and peg.2903 and peg.1202 and peg.2899 and peg.1900 and peg.1466) or (peg.3422 and peg.2910 and peg.2909 and peg.2925 and peg.2915 and peg.3530 and peg.2913 and peg.2924 and peg.2923 and peg.2825 and peg.1918 and peg.1494 and peg.2384 and peg.1032 and peg.1468 and peg.2952 and peg.1636 and peg.1630 and peg.2919 and peg.1375 and peg.2901 and peg.1031 and peg.1551 and peg.1749 and peg.3412 and peg.2907 and peg.1829 and peg.1440 and peg.3194 and peg.2922 and peg.2889 and peg.3544 and peg.1821 and peg.1780 and peg.3063 and peg.2902 and peg.2926 and